AGORA2 Streptococcus mitis bv 2 str SK95: Pentose phosphate pathway
Organism: Streptococcus mitis bv 2 str SK95
17 reactions and 22 genes.

- Sedoheptulose 1,7-bisphosphate <=> Dihydroxyacetone phosphate + D-Erythrose 4-phosphate in the cytosol. Sedoheptulose 1,7-bisphosphate D-glyceraldehyde-3-phosphate-lyase (EC 4.1.2.13), encoded by HMPREF9965_RS03660.
- Glyceraldehyde 3-phosphate + Sedoheptulose 7-phosphate <=> D-Erythrose 4-phosphate + D-Fructose 6-phosphate in the cytosol. Transaldolase (EC 2.2.1.2), encoded by WP_000411729.1.
- D-Erythrose 4-phosphate + D-xylulose 5-phosphate(2-) <=> D-Fructose 6-phosphate + Glyceraldehyde 3-phosphate in the cytosol. Transketolase (EC 2.2.1.1), encoded by HMPREF9965_RS11760 or WP_000067904.1.
- 2-deoxy-D-ribose 5-phosphate(2-) <=> Acetaldehyde + Glyceraldehyde 3-phosphate in the cytosol. 2-Deoxy-D-ribose-5-phosphate acetaldehyde-lyase (EC 4.1.2.4), encoded by HMPREF9965_RS11975.
- alpha-D-Ribose 5-phosphate + D-xylulose 5-phosphate(2-) <=> Glyceraldehyde 3-phosphate + Sedoheptulose 7-phosphate in the cytosol. Transketolase (EC 2.2.1.1), encoded by WP_000067904.1 or HMPREF9965_RS11760.
- beta-D-glucose 6-phosphate + NADP+ <=> 6-phospho-D-glucono-1,5-lactone + H+ + NADPH in the cytosol. beta-D-Glucose-6-phosphateNADP+ 1-oxoreductase (EC 1.1.1.49), encoded by HMPREF9965_RS08865 or WP_000096097.1.
- 6-phospho-D-glucono-1,5-lactone + H2O => 6-Phospho-D-gluconate + H+ in the cytosol. 6-Phosphogluconolactonase (EC 3.1.1.31), encoded by HMPREF9965_RS08690.
- 6-Phospho-D-gluconate + NADP+ => CO2 + NADPH + D-ribulose 5-phosphate(2-) in the cytosol. Phosphogluconate Dehydrogenase (EC 1.1.1.351, 1.1.1.44), encoded by HMPREF9965_RS04715.
- D-ribulose 5-phosphate(2-) <=> D-xylulose 5-phosphate(2-) in the cytosol. Ribulose 5-Phosphate 3-Epimerase (EC 5.1.3.1), encoded by (HMPREF9965_RS07850 or WP_000085005.1) or (WP_000131448.1 or HMPREF9965_RS04655).
- alpha-D-Ribose 5-phosphate <=> D-ribulose 5-phosphate(2-) in the cytosol. Ribose-5-Phosphate Isomerase (EC 5.3.1.6), encoded by HMPREF9965_RS04035 or WP_000429277.1.
- 6-Phospho-D-gluconate + NAD+ => CO2 + NADH + D-ribulose 5-phosphate(2-) in the cytosol. phosphogluconate dehydrogenase, NAD-dependent, encoded by HMPREF9965_RS04715.
- D-Glucose 6-phosphate + NADP+ => 6-phospho-D-glucono-1,5-lactone + H+ + NADPH in the cytosol. glucose 6-phosphate dehydrogenase, encoded by HMPREF9965_RS08865 or WP_000096097.1.
- Sedoheptulose + ATP <=> Sedoheptulose 1-phosphate + ADP + H+ in the cytosol. ATP:Sedoheptulose 1-Phosphotransferase (EC 2.7.1.3), encoded by HMPREF9965_RS11990.
- alpha-D-Ribose 1-phosphate <=> alpha-D-Ribose 5-phosphate in the cytosol. Phosphopentomutase (EC 5.4.2.-, 5.4.2.2, 5.4.2.7), encoded by WP_000033119.1 or HMPREF9965_RS04040.
- ATP + alpha-D-Ribose 5-phosphate <=> AMP + H+ + 5-Phospho-alpha-D-ribose 1-diphosphate in the cytosol. Phosphoribosylpyrophosphate Synthetase (EC 2.7.6.1), encoded by HMPREF9965_RS10305 or HMPREF9965_RS09005 or WP_000010169.1.
- NAD+ + xylitol <=> H+ + NADH + D-xylulose in the cytosol. Xylitol Dehydrogenase (D-Xyulose-Forming) (EC 1.1.1.9), encoded by HMPREF9965_RS08385.
- 2-Deoxy-D-ribose 1-phosphate <=> 2-deoxy-D-ribose 5-phosphate(2-) in the cytosol. 2-Deoxy-D-Ribose 1-Phosphate 1, 5-Phosphomutase Ec:5.4.2.7, encoded by HMPREF9965_RS04040 or WP_000033119.1.

Genes: HMPREF9965_RS11975, HMPREF9965_RS03660, HMPREF9965_RS08865, WP_000096097.1, HMPREF9965_RS04715, HMPREF9965_RS11990, HMPREF9965_RS08690, WP_000033119.1, HMPREF9965_RS04040, HMPREF9965_RS10305, HMPREF9965_RS09005, WP_000010169.1, HMPREF9965_RS07850, WP_000085005.1, WP_000131448.1, HMPREF9965_RS04655, HMPREF9965_RS04035, WP_000429277.1, WP_000411729.1, WP_000067904.1, HMPREF9965_RS11760, HMPREF9965_RS08385